One subsystem of AGORA 1.03 Collinsella tanakaei YIT 12063, a genome-scale metabolic model of Collinsella tanakaei YIT 12063: 14 reactions and 9 genes.

1. 1-deoxy-D-xylulose 5-phosphate synthase, EC 2.2.1.7
   Glyceraldehyde 3-phosphate + H+ + pyruvate => CO2 + 1-deoxy-D-xylulose 5-phosphate  (cytosol)
   Genes: 742742.3.peg.1352

2. 1-deoxy-D-xylulose reductoisomerase, reversible
   1-deoxy-D-xylulose 5-phosphate + H+ + NADPH <=> 2-C-methyl-D-erythritol 4-phosphate + NADP+  (cytosol)
   Genes: g.27481.CDS.304

3. 2-C-methyl-D-erythritol 4-phosphate cytidylyltransferase, EC 2.7.7.60
   2-C-methyl-D-erythritol 4-phosphate + CTP + H+ => 4-(cytidine 5-diphospho)-2-C-methyl-D-erythritol + Diphosphate  (cytosol)
   Genes: g.27481.CDS.2126

4. 4-(cytidine 5-diphospho)-2-C-methyl-D-erythritol kinase, EC 2.7.1.148
   4-(cytidine 5-diphospho)-2-C-methyl-D-erythritol + ATP => 2-phospho-4-(cytidine 5-diphospho)-2-C-methyl-D-erythritol + ADP + H+  (cytosol)
   Genes: g.27481.CDS.1550

5. 2-C-methyl-D-erythritol 2,4-cyclodiphosphate synthase, EC 4.6.1.12
   2-phospho-4-(cytidine 5-diphospho)-2-C-methyl-D-erythritol => 2-C-methyl-D-erythritol 2,4-cyclodiphosphate + CMP  (cytosol)
   Genes: g.27481.CDS.2018

6. 2C-methyl-D-erythritol 2,4 cyclodiphosphate dehydratase
   2-C-methyl-D-erythritol 2,4-cyclodiphosphate + NADH => 1-hydroxy-2-methyl-2-(E)-butenyl 4-diphosphate + H2O + NAD+  (cytosol)
   Genes: g.27481.CDS.344

7. 1-hydroxy-2-methyl-2-(E)-butenyl 4-diphosphate reductase (dmpp), EC 1.17.1.2
   1-hydroxy-2-methyl-2-(E)-butenyl 4-diphosphate + H+ + NADH => Dimethylallyl diphosphate + H2O + NAD+  (cytosol)
   Genes: g.27481.CDS.842

8. 4-hydroxy-3-methylbut-2-enyl diphosphate reductase (NADP), reversible
   1-hydroxy-2-methyl-2-(E)-butenyl 4-diphosphate + H+ + NADPH <=> Dimethylallyl diphosphate + H2O + NADP+  (cytosol)
   Genes: g.27481.CDS.842

9. 1-hydroxy-2-methyl-2-(E)-butenyl 4-diphosphate reductase (ipdp), EC 1.17.1.2
   1-hydroxy-2-methyl-2-(E)-butenyl 4-diphosphate + H+ + NADH => H2O + Isopentenyl diphosphate + NAD+  (cytosol)
   Genes: g.27481.CDS.842

10. geranylgeranyltranstransferase, EC 2.5.1.81
   2-trans,6-trans,10-trans-geranylgeranyl diphosphate(3-) + Isopentenyl diphosphate => all-trans-Pentaprenyl diphosphate + Diphosphate  (cytosol)
   Genes: g.27481.CDS.1316 or g.27481.CDS.1595

11. trans-pentaprenyltranstransferase, EC 2.5.1.-
   Isopentenyl diphosphate + all-trans-Pentaprenyl diphosphate => all-trans-Hexaprenyl diphosphate + Diphosphate  (cytosol)
   Genes: g.27481.CDS.1316 or g.27481.CDS.1595

12. trans-hexaprenyltranstransferase, EC 2.5.1.-
   all-trans-Hexaprenyl diphosphate + Isopentenyl diphosphate => all-trans-Heptaprenyl diphosphate + Diphosphate  (cytosol)
   Genes: g.27481.CDS.1316 or (unknown gene and g.27481.CDS.1595)

13. all-trans-Heptaprenyltransferase
   all-trans-Heptaprenyl diphosphate + Isopentenyl diphosphate => all-trans-Octaprenyl diphosphate + Diphosphate  (cytosol)
   Genes: g.27481.CDS.1316

14. isopentenyl-diphosphateNAD(P)+ oxidoreductase
   1-hydroxy-2-methyl-2-(E)-butenyl 4-diphosphate + H+ + NADPH => H2O + Isopentenyl diphosphate + NADP+  (cytosol)
   Genes: g.27481.CDS.842

Genes: g.27481.CDS.1550, g.27481.CDS.842, g.27481.CDS.304, 742742.3.peg.1352, g.27481.CDS.1316, g.27481.CDS.1595, g.27481.CDS.344, g.27481.CDS.2018, g.27481.CDS.2126

Subsystem: Terpenoid backbone biosynthesis